S1SBMLmodel (MolecularBioinformatics/NAD-GSMM): Leucine degradation
Organism: Homo sapiens
5 reactions and 9 genes.

1. LEUTAm L-Leucine + 2-Oxoglutarate --> 4-Methyl-2-oxopentanoate + L-Glutamate (LEUTAm), EC 2.6.1.42
   2-Oxoglutarate + L-Leucine ⇌ 4-Methyl-2-oxopentanoate + L-Glutamate  (unknownCompartment2)
   Genes: BCAT2

2. OIVD1m 4-Methyl-2-oxopentanoate + NAD+ + CoA -> NADH + CO2 + 3-Methylbutanoyl-CoA (OIVD1m), EC 1.2.4.4, 2.3.1.168, 1.8.1.4
   4-Methyl-2-oxopentanoate + CoA + NAD → CO2 + 3-Methylbutanoyl-CoA + NADH  (unknownCompartment2)
   Genes: BCKDHA and BCKDHB and DBT and DLD

3. r0655 3-Methylbutanoyl-CoA + Q --> 3-Methylcrotonyl-CoA + QH2 (r0655), EC 1.3.8.4
   3-Methylbutanoyl-CoA + Ubiquinone → 3-Methylcrotonyl-CoA + Ubiquinol  (unknownCompartment2)
   Genes: IVD

4. MCCCrm ATP + 3-Methylcrotonyl-CoA + HCO3 ---> ADP + Orthophosphate + 3-Methylglutaconyl-CoA (MCCCrm), EC 6.4.1.4
   3-Methylcrotonyl-CoA + ATP + HCO3- → 3-Methylglutaconyl-CoA + ADP + H + Orthophosphate  (unknownCompartment2)
   Genes: MCCC1 and MCCC2

5. MGCHrm 3-Methylglutaconyl-CoA + H2O --> (S)-3-Hydroxy-3-methylglutaryl-CoA (MGCHrm), EC 4.2.1.18
   3-Methylglutaconyl-CoA + H2O ⇌ (S)-3-Hydroxy-3-methylglutaryl-CoA  (unknownCompartment2)
   Genes: AUH

Genes: BCAT2, BCKDHA, BCKDHB, DBT, DLD, IVD, MCCC1, MCCC2, AUH